One subsystem of KBase model GCF_000212375.1, a genome-scale metabolic model of Porphyromonas asaccharolytica DSM 20707: 10 reactions and 5 genes.
The model file names no subsystems; reactions are grouped by the subsystem or pathway that their identifiers have in BiGG, VMH, KEGG or MetaCyc, so a group may be only a fragment of its pathway.

reaction | equation | compartment | EC | gene rule | PMID
(2S,3S)-3-hydroxy-2-methylbutanoyl-CoA:NAD+ oxidoreductase | NAD + 2-methyl-3-hydroxy-butyryl-CoA ⇌ NADH + H+ + 2-Methylacetoacetyl-CoA | cytosol | 1.1.1.178, 1.1.1.35 | PORAS_RS08230 | -
L-Isoleucine:2-oxoglutarate aminotransferase | 2-Oxoglutarate + L-Isoleucine ⇌ L-Glutamate + 3MOP | cytosol | 2.6.1.42 | PORAS_RS02045 | -
L-Valine:2-oxoglutarate aminotransferase | 2-Oxoglutarate + L-Valine ⇌ L-Glutamate + 3-Methyl-2-oxobutanoate | cytosol | 2.6.1.42, 2.6.1.6 | PORAS_RS02045 | -
L-Leucine:2-oxoglutarate aminotransferase | 2-Oxoglutarate + L-Leucine ⇌ L-Glutamate + 4MOP | cytosol | 2.6.1.42, 2.6.1.6, 2.6.1.67 | PORAS_RS02045 | -
Methylmalonyl-CoA epimerase | L-methylmalonyl-CoA ⇌ D-methylmalonyl-CoA | cytosol | 5.1.99.1 | mce [PORAS_RS00615] | -
(R)-Methylmalonyl-CoA CoA-carbonylmutase | L-methylmalonyl-CoA ⇌ Succinyl-CoA | cytosol | 5.4.99.2 | mutA [PORAS_RS02555] and scpA [PORAS_RS02560] | -
acetyl-CoA:propanoyl-CoA 2-C-acetyltransferase | Acetyl-CoA + Propionyl-CoA → CoA + 2-Methylacetoacetyl-CoA | cytosol | 2.3.1.16, 2.3.1.9 | - | -
(S)-3-Hydroxy-3-methylglutaryl-CoA hydro-lyase (trans-3-methylglutaconyl-CoA-forming) | HMG-CoA → H2O + 3-Methylglutaconyl-CoA | cytosol | 4.2.1.18 | - | -
3-Methylcrotonoyl-CoA:carbon-dioxide ligase (ADP-forming) | ADP + Phosphate + H+ + 3-Methylglutaconyl-CoA → ATP + H2CO3 + Dimethylacryloyl-CoA | cytosol | 6.4.1.4 | - | -
(2S,3S)-3-Hydroxy-2-methylbutanoyl-CoA hydro-liase | 2-methyl-3-hydroxy-butyryl-CoA → H2O + Tiglyl-CoA | cytosol | 4.2.1.17 | - | -

Subsystem: Valine, leucine and isoleucine degradation